626929.143 (emmamglass/ProbioticsAndWomensHealth): Pantothenate and CoA biosynthesis
Organism: Bacteroides clarus
5 reactions.
The model file names no subsystems; reactions are grouped by the subsystem or pathway that their identifiers have in BiGG, VMH, KEGG or MetaCyc, so a group may be only a fragment of its pathway.

1. ATP:pantothenate 4'-phosphotransferase, EC 2.7.1.33
   ATP + PAN <-> 4-phosphopantothenate + ADP + H+  (cytosol)

2. (R)-4'-Phosphopantothenate:L-cysteine ligase, EC 6.3.2.5, 6.3.2.51
   ATP + L-Cysteine + 4-phosphopantothenate -> PPi + AMP + 2 H+ + (R)-4'-Phosphopantothenoyl-L-cysteine  (cytosol)

3. N-[(R)-4'-Phosphopantothenoyl]-L-cysteine carboxy-lyase, EC 4.1.1.36
   (R)-4'-Phosphopantothenoyl-L-cysteine + H+ -> CO2 + Phosphopantetheine  (cytosol)

4. Dephospho-CoA nucleotidohydrolase, EC 3.6.1.9
   Dephospho-CoA + H2O <-> Phosphopantetheine + AMP + 2 H+  (cytosol)

5. ATP:dephospho-CoA 3'-phosphotransferase, EC 2.7.1.24
   Dephospho-CoA + ATP -> ADP + CoA + H+  (cytosol)